Pathway: Metabolic pathways - Bordetella pertussis B1917 (part 3 of 7)
KEGG pathway bpet01100
Organism: Bordetella pertussis B1917 (Prokaryotes > Bacteria > Betaproteobacteria > Bordetella)
The steps and any description are KEGG's general ones. This genome's genes are matched to them by orthology.

[Biotin biosynthesis, pimeloyl-ACP/CoA => biotin (module M00123, complete in this genome)]
Step 1: Pimeloyl-[acyl-carrier protein] <=> 8-Amino-7-oxononanoate. Pimeloyl-[acyl-carrier protein] + L-Alanine <=> 8-Amino-7-oxononanoate + Acyl-carrier protein + CO2 (R10124, EC 2.3.1.47). Catalysed by 8-amino-7-oxononanoate synthase: B1917_1945.
Step 2: New starting compound: Pimeloyl-CoA <=> 8-Amino-7-oxononanoate. Pimeloyl-CoA + L-Alanine <=> 8-Amino-7-oxononanoate + CoA + CO2 (R03210, EC 2.3.1.47). Catalysed by 8-amino-7-oxononanoate synthase: B1917_1945.
Step 3: 8-Amino-7-oxononanoate <=> 7,8-Diaminononanoate. S-Adenosyl-L-methionine + 8-Amino-7-oxononanoate <=> S-Adenosyl-4-methylthio-2-oxobutanoate + 7,8-Diaminononanoate (R03231, EC 2.6.1.62). Catalysed by adenosylmethionine---8-amino-7-oxononanoate aminotransferase: bioA (B1917_1946).
Step 4: 7,8-Diaminononanoate <=> Dethiobiotin. ATP + 7,8-Diaminononanoate + CO2 <=> ADP + Orthophosphate + Dethiobiotin (R03182, EC 6.3.3.3). Catalysed by dethiobiotin synthetase: B1917_1943.
Step 5: Dethiobiotin <=> Biotin. Dethiobiotin + Sulfur donor + 2 S-Adenosyl-L-methionine + 2 e- + 2 H+ <=> Biotin + 2 L-Methionine + 2 5'-Deoxyadenosine (R01078, EC 2.8.1.6). Catalysed by biotin synthase: B1917_1133.

[Molybdenum cofactor biosynthesis, GTP => molybdenum cofactor (module M00880, complete in this genome)]
Step 1: GTP <=> (8S)-3',8-Cyclo-7,8-dihydroguanosine 5'-triphosphate. GTP + S-Adenosyl-L-methionine + Reduced acceptor <=> (8S)-3',8-Cyclo-7,8-dihydroguanosine 5'-triphosphate + 5'-Deoxyadenosine + L-Methionine + Acceptor (R09394, EC 4.1.99.22). Catalysed by GTP 3',8-cyclase: moaA (B1917_1145).
Step 2: (8S)-3',8-Cyclo-7,8-dihydroguanosine 5'-triphosphate <=> Precursor Z. (8S)-3',8-Cyclo-7,8-dihydroguanosine 5'-triphosphate + H2O <=> Precursor Z + Diphosphate (R11372, EC 4.6.1.17). Catalysed by cyclic pyranopterin monophosphate synthase: moaC (B1917_1140).
Step 3: Precursor Z <=> Molybdopterin. Precursor Z + 2 Thiocarboxy-[sulfur-carrier protein] <=> Molybdopterin + 2 Sulfur-carrier protein (R09395, EC 2.8.1.12). Catalysed by molybdopterin synthase catalytic subunit: moaE (B1917_1142).
Step 4: Molybdopterin <=> Adenylated molybdopterin. ATP + Molybdopterin <=> Diphosphate + Adenylated molybdopterin (R09726, EC 2.7.7.75). Catalysed by molybdopterin adenylyltransferase: moaB (B1917_1143); molybdopterin adenylyltransferase: mogA (B1917_2832).
Step 5: Adenylated molybdopterin <=> Molybdoenzyme molybdenum cofactor. Adenylated molybdopterin + Molybdate <=> Molybdoenzyme molybdenum cofactor + AMP + H2O (R09735, EC 2.10.1.1). Catalysed by molybdopterin molybdotransferase: moeA (B1917_1144), moeA (B1917_2392).

[UDP-ManNAc3NAcA biosynthesis, UDP-GlcNAc => UDP-ManNAc3NAcA (module M01035, complete in this genome)]
Step 1: UDP-N-acetyl-alpha-D-glucosamine <=> UDP-N-acetyl-2-amino-2-deoxy-D-glucuronate. UDP-N-acetyl-alpha-D-glucosamine + 2 NAD+ + H2O <=> UDP-N-acetyl-2-amino-2-deoxy-D-glucuronate + 2 NADH + 2 H+ (R00421, EC 1.1.1.136). Catalysed by UDP-N-acetyl-D-glucosamine/UDP-N-acetyl-D-galactosamine dehydrogenase: wbpO (B1917_0672), wbpO (B1917_1551).
Step 2: UDP-N-acetyl-2-amino-2-deoxy-D-glucuronate <=> UDP-2-acetamido-2-deoxy-alpha-D-ribo-hex-3-uluronate. UDP-N-acetyl-2-amino-2-deoxy-D-glucuronate + NAD+ <=> UDP-2-acetamido-2-deoxy-alpha-D-ribo-hex-3-uluronate + NADH + H+ (R10140, EC 1.1.1.335). Catalysed by UDP-N-acetyl-2-amino-2-deoxyglucuronate dehydrogenase: bplA (B1917_0096).
Step 3: UDP-2-acetamido-2-deoxy-alpha-D-ribo-hex-3-uluronate <=> UDP-2-acetamido-3-amino-2,3-dideoxy-alpha-D-glucuronate. UDP-2-acetamido-2-deoxy-alpha-D-ribo-hex-3-uluronate + L-Glutamate <=> UDP-2-acetamido-3-amino-2,3-dideoxy-alpha-D-glucuronate + 2-Oxoglutarate (R10141, EC 2.6.1.98). Catalysed by UDP-2-acetamido-2-deoxy-ribo-hexuluronate aminotransferase: bplC (B1917_0094).
Step 4: UDP-2-acetamido-3-amino-2,3-dideoxy-alpha-D-glucuronate <=> UDP-2,3-diacetamido-2,3-dideoxy-alpha-D-glucuronate. Acetyl-CoA + UDP-2-acetamido-3-amino-2,3-dideoxy-alpha-D-glucuronate <=> CoA + UDP-2,3-diacetamido-2,3-dideoxy-alpha-D-glucuronate (R10100, EC 2.3.1.201). Catalysed by UDP-2-acetamido-3-amino-2,3-dideoxy-glucuronate N-acetyltransferase: bplB (B1917_0095).
Step 5: UDP-2,3-diacetamido-2,3-dideoxy-alpha-D-glucuronate <=> UDP-2,3-diacetamido-2,3-dideoxy-alpha-D-mannuronate (R09600, EC 5.1.3.23). Catalysed by UDP-GlcNAc3NAcA epimerase: bplD (B1917_0093).

[Adenine ribonucleotide biosynthesis, IMP => ADP,ATP (module M00049, complete in this genome)]
Step 1: IMP <=> N6-(1,2-Dicarboxyethyl)-AMP. GTP + IMP + L-Aspartate <=> GDP + Orthophosphate + N6-(1,2-Dicarboxyethyl)-AMP (R01135, EC 6.3.4.4). Catalysed by adenylosuccinate synthase: purA (B1917_1971).
Step 2: N6-(1,2-Dicarboxyethyl)-AMP <=> AMP. N6-(1,2-Dicarboxyethyl)-AMP <=> Fumarate + AMP (R01083, EC 4.3.2.2). Catalysed by adenylosuccinate lyase: purB.
Step 3: AMP <=> ADP. ATP + AMP <=> 2 ADP (R00127, EC 2.7.4.3). Catalysed by adenylate kinase: adk (B1917_1083).
Step 4: ADP <=> ATP. ATP + NDP <=> ADP + Nucleoside triphosphate (R00331, EC 2.7.4.6). Catalysed by nucleoside-diphosphate kinase: ndk.

[CMP-KDO biosynthesis, ribulose-5P => CMP-KDO (module M00063, complete in this genome)]
Step 1: D-Ribulose 5-phosphate <=> D-Arabinose 5-phosphate. D-Arabinose 5-phosphate <=> D-Ribulose 5-phosphate (R01530, EC 5.3.1.13). Catalysed by arabinose-5-phosphate isomerase: B1917_0486.
Step 2: D-Arabinose 5-phosphate <=> 3-Deoxy-D-manno-octulosonate 8-phosphate. 3-Deoxy-D-manno-octulosonate 8-phosphate + Orthophosphate <=> Phosphoenolpyruvate + D-Arabinose 5-phosphate + H2O (R03254, EC 2.5.1.55). Catalysed by 2-dehydro-3-deoxyphosphooctonate aldolase (KDO 8-P synthase): kdsA (B1917_2299).
Step 3: 3-Deoxy-D-manno-octulosonate 8-phosphate <=> 3-Deoxy-D-manno-octulosonate. 3-Deoxy-D-manno-octulosonate 8-phosphate + H2O <=> 3-Deoxy-D-manno-octulosonate + Orthophosphate (R03350, EC 3.1.3.45). Catalysed by 3-deoxy-D-manno-octulosonate 8-phosphate phosphatase (KDO 8-P phosphatase): B1917_0485.
Step 4: 3-Deoxy-D-manno-octulosonate <=> CMP-3-deoxy-D-manno-octulosonate. CTP + 3-Deoxy-D-manno-octulosonate <=> Diphosphate + CMP-3-deoxy-D-manno-octulosonate (R03351, EC 2.7.7.38). Catalysed by 3-deoxy-manno-octulosonate cytidylyltransferase (CMP-KDO synthetase): B1917_1084.

[Glycine cleavage system (module M00621, complete in this genome)]
Step 1: Glycine + Lipoylprotein <=> [Protein]-S8-aminomethyldihydrolipoyllysine + CO2 (R03425, EC 1.4.4.2). Catalysed by glycine cleavage system P protein (glycine dehydrogenase): gcvP (B1917_0201).
Step 2: [Protein]-S8-aminomethyldihydrolipoyllysine + Tetrahydrofolate <=> Dihydrolipoylprotein + 5,10-Methylenetetrahydrofolate + Ammonia (R04125, EC 2.1.2.10). Catalysed by glycine cleavage system T protein (aminomethyltransferase): gcvT (B1917_0199).
Step 3: Dihydrolipoylprotein <=> Lipoylprotein. Dihydrolipoylprotein + NAD+ <=> Lipoylprotein + NADH + H+ (R03815, EC 1.8.1.4). Catalysed by dihydrolipoyl dehydrogenase: B1917_2106, odhL, lpdA.
Step 4: From the substrate of step 2: Glycine + Tetrahydrofolate <=> Ammonia + 5,10-Methylenetetrahydrofolate. Glycine + Tetrahydrofolate + NAD+ <=> 5,10-Methylenetetrahydrofolate + Ammonia + CO2 + NADH + H+ (R01221, EC 1.4.1.27). Catalysed by glycine cleavage system P protein (glycine dehydrogenase): gcvP; dihydrolipoyl dehydrogenase: B1917_2106, odhL, lpdA; glycine cleavage system T protein (aminomethyltransferase): gcvT; glycine cleavage system H protein: gcvH (B1917_0200).

[Leucine biosynthesis, 2-oxoisovalerate => 2-oxoisocaproate (module M00432, complete in this genome)]
Step 1: 3-Methyl-2-oxobutanoic acid + Acetyl-CoA <=> alpha-Isopropylmalate. alpha-Isopropylmalate + CoA <=> Acetyl-CoA + 3-Methyl-2-oxobutanoic acid + H2O (R01213, EC 2.3.3.13). Catalysed by 2-isopropylmalate synthase: leuA (B1917_0136), leuA (B1917_0291).
Step 2: alpha-Isopropylmalate => (2R,3S)-3-Isopropylmalate. alpha-Isopropylmalate <=> 2-Isopropylmaleate + H2O (R03968, EC 4.2.1.33). Catalysed by 3-isopropylmalate/(R)-2-methylmalate dehydratase large subunit: leuC (B1917_2376); 3-isopropylmalate/(R)-2-methylmalate dehydratase small subunit: leuD (B1917_2375), leuD (B1917_2500). Then: (2R,3S)-3-Isopropylmalate <=> 2-Isopropylmaleate + H2O (R04001, EC 4.2.1.33). Catalysed by 3-isopropylmalate/(R)-2-methylmalate dehydratase large subunit: leuC; 3-isopropylmalate/(R)-2-methylmalate dehydratase small subunit: leuD.
Step 3: (2R,3S)-3-Isopropylmalate <=> 4-Methyl-2-oxopentanoate. (2R,3S)-3-Isopropylmalate + NAD+ <=> (2S)-2-Isopropyl-3-oxosuccinate + NADH + H+ (R04426, EC 1.1.1.85). Catalysed by 3-isopropylmalate dehydrogenase: leuB (B1917_2374). Then: 4-Methyl-2-oxopentanoate + CO2 <=> (2S)-2-Isopropyl-3-oxosuccinate (R01652). Non-enzymatic.

[Fatty acid biosynthesis, initiation (module M00082, complete in this genome)]
Step 1: Acetyl-CoA <=> Malonyl-CoA. ATP + Acetyl-CoA + HCO3- <=> ADP + Orthophosphate + Malonyl-CoA (R00742, EC 6.4.1.2). Catalysed by acetyl-CoA carboxylase, biotin carboxylase subunit: fabG (B1917_0838), accC (B1917_2935); acetyl-CoA carboxylase carboxyl transferase subunit alpha: accA (B1917_1701); acetyl-CoA carboxylase carboxyl transferase subunit beta: accD (B1917_3371); acetyl-CoA carboxylase biotin carboxyl carrier protein: fabE (B1917_0837), B1917_2941.
Step 2: Malonyl-CoA <=> Malonyl-[acyl-carrier protein]. Malonyl-CoA + Acyl-carrier protein <=> CoA + Malonyl-[acyl-carrier protein] (R01626, EC 2.3.1.39). Catalysed by [acyl-carrier-protein] S-malonyltransferase: fabD (B1917_2354).
Step 3: From the substrate of step 1: Acetyl-CoA <=> Acetyl-[acyl-carrier protein]. Reaction R01624. No gene is listed for this step.
Step 4: Acetyl-[acyl-carrier protein] + Malonyl-[acyl-carrier protein] <=> Acetoacetyl-[acp]. Reaction R04355 (fabF), as in step 1 of module M00083.
  Alternative to steps 3-4: Acetyl-CoA + Malonyl-[acyl-carrier protein] <=> Acetoacetyl-[acp]. Acetyl-CoA + Malonyl-[acyl-carrier protein] <=> Acetoacetyl-[acp] + CoA + CO2 (R10707, EC 2.3.1.180). Catalysed by 3-oxoacyl-[acyl-carrier-protein] synthase III: fabH (B1917_2355).

[Lipoic acid biosynthesis, plants and bacteria, octanoyl-ACP => dihydrolipoyl-E2/H (module M00881, complete in this genome)]
Step 1: Octanoyl-[acp] <=> [Lipoyl-carrier protein E2]-N6-octanoyl-L-lysine. Octanoyl-[acp] + Lipoyl-carrier protein E2 <=> [Lipoyl-carrier protein E2]-N6-octanoyl-L-lysine + Acyl-carrier protein (R12427, EC 2.3.1.181). Catalysed by lipoyl(octanoyl) transferase: lipB (B1917_0110).
Step 2: [Lipoyl-carrier protein E2]-N6-octanoyl-L-lysine <=> Enzyme N6-(dihydrolipoyl)lysine. [Lipoyl-carrier protein E2]-N6-octanoyl-L-lysine + [Fe-S] cluster scaffold protein carrying a [4Fe-4S]2+ cluster + 2 S-Adenosyl-L-methionine + 2 Reduced [2Fe-2S] ferredoxin + 8 H+ <=> Enzyme N6-(dihydrolipoyl)lysine + [Fe-S] cluster scaffold protein + 2 Hydrogen sulfide + 4 Fe2+ + 2 L-Methionine + 2 5'-Deoxyadenosine + 2 Oxidized [2Fe-2S] ferredoxin (R12423, EC 2.8.1.8). Catalysed by lipoyl synthase: lipA (B1917_0111).
Step 3: From the substrate of step 1: Octanoyl-[acp] <=> [Glycine cleavage system H]-N6-octanoyl-L-lysine. Octanoyl-[acp] + Glycine cleavage system H <=> [Glycine cleavage system H]-N6-octanoyl-L-lysine + Acyl-carrier protein (R12428, EC 2.3.1.181). Catalysed by lipoyl(octanoyl) transferase: lipB.
Step 4: [Glycine cleavage system H]-N6-octanoyl-L-lysine <=> Dihydrolipoylprotein. [Glycine cleavage system H]-N6-octanoyl-L-lysine + [Fe-S] cluster scaffold protein carrying a [4Fe-4S]2+ cluster + 2 S-Adenosyl-L-methionine + 2 Reduced [2Fe-2S] ferredoxin + 8 H+ <=> Dihydrolipoylprotein + [Fe-S] cluster scaffold protein + 2 Hydrogen sulfide + 4 Fe2+ + 2 L-Methionine + 2 5'-Deoxyadenosine + 2 Oxidized [2Fe-2S] ferredoxin (R12424, EC 2.8.1.8). Catalysed by lipoyl synthase: lipA.

[UDP-GalNAcA biosynthesis, UDP-GlcNAc => UDP-GalNAcA (module M01036, complete in this genome)]
Step 1: UDP-N-acetyl-alpha-D-glucosamine <=> UDP-N-acetyl-2-amino-2-deoxy-D-glucuronate. Reaction R00421 (wbpO), as in step 1 of module M01035.
Step 2: UDP-N-acetyl-2-amino-2-deoxy-D-glucuronate <=> UDP-N-acetyl-D-galactosaminuronic acid (R08706, EC 5.1.3.45). Catalysed by UDP-N-acetylglucosamine/UDP-N-acetyl-alpha-D-glucosaminouronate 4-epimerase: B1917_0673, wbpP (B1917_1552).
Step 3: From the substrate of step 1: UDP-N-acetyl-alpha-D-glucosamine <=> UDP-N-acetyl-D-galactosamine (R00418, EC 5.1.3.7). Catalysed by UDP-N-acetylglucosamine/UDP-N-acetyl-alpha-D-glucosaminouronate 4-epimerase: B1917_0673, wbpP.
Step 4: UDP-N-acetyl-D-galactosamine <=> UDP-N-acetyl-D-galactosaminuronic acid. UDP-N-acetyl-D-galactosamine + 2 NAD+ + H2O <=> UDP-N-acetyl-D-galactosaminuronic acid + 2 NADH + 2 H+ (R06894, EC 1.1.1.-). Catalysed by UDP-N-acetyl-D-glucosamine/UDP-N-acetyl-D-galactosamine dehydrogenase: wbpO.

[UDP-MurNAc biosynthesis, anhMurNAc => UDP-MurNAc (module M00996, complete in this genome)]
Step 1: 1,6-Anhydro-N-acetyl-beta-muramate <=> N-Acetylmuramic acid 6-phosphate. ATP + 1,6-Anhydro-N-acetyl-beta-muramate + H2O <=> ADP + N-Acetylmuramic acid 6-phosphate (R12755, EC 2.7.1.170). Catalysed by anhydro-N-acetylmuramic acid kinase: anmK (B1917_0876).
Step 2: N-Acetylmuramic acid 6-phosphate <=> N-Acetylmuramate. N-Acetylmuramic acid 6-phosphate + H2O <=> N-Acetylmuramate + Orthophosphate (R11785, EC 3.1.3.105). Catalysed by N-acetyl-D-muramate 6-phosphate phosphatase: B1917_2906.
Step 3: N-Acetylmuramate <=> N-Acetylmuramic acid alpha-1-phosphate. N-Acetylmuramate + ATP <=> N-Acetylmuramic acid alpha-1-phosphate + ADP (R11024, EC 2.7.1.221). Catalysed by N-acetylmuramate 1-kinase: B1917_3110.
Step 4: N-Acetylmuramic acid alpha-1-phosphate <=> UDP-N-acetylmuramate. N-Acetylmuramic acid alpha-1-phosphate + UTP <=> UDP-N-acetylmuramate + Diphosphate (R11025, EC 2.7.7.99). Catalysed by N-acetyl-alpha-D-muramate 1-phosphate uridylyltransferase: B1917_3109.

[Serine biosynthesis, glycerate-3P => serine (module M00020, complete in this genome)]
Step 1: 3-Phospho-D-glycerate <=> 3-Phosphonooxypyruvate. 3-Phospho-D-glycerate + NAD+ <=> 3-Phosphonooxypyruvate + NADH + H+ (R01513, EC 1.1.1.95). Catalysed by D-3-phosphoglycerate dehydrogenase / 2-oxoglutarate reductase: serA (B1917_0159).
Step 2: 3-Phosphonooxypyruvate <=> O-Phospho-L-serine. O-Phospho-L-serine + 2-Oxoglutarate <=> 3-Phosphonooxypyruvate + L-Glutamate (R04173, EC 2.6.1.52). Catalysed by phosphoserine aminotransferase: serC (B1917_2902).
Step 3: O-Phospho-L-serine <=> L-Serine. O-Phospho-L-serine + H2O <=> L-Serine + Orthophosphate (R00582, EC 3.1.3.3). Catalysed by phosphoserine phosphatase: serB (B1917_3029).

[Phenylalanine biosynthesis, chorismate => phenylpyruvate => phenylalanine (module M00024, complete in this genome)]
Step 1: Chorismate <=> Prephenate (R01715, EC 5.4.99.5). Catalysed by chorismate mutase / prephenate dehydratase: pheA (B1917_2901).
Step 2: Prephenate <=> Phenylpyruvate. Prephenate <=> Phenylpyruvate + H2O + CO2 (R01373, EC 4.2.1.51). Catalysed by chorismate mutase / prephenate dehydratase: pheA.
Step 3: Phenylpyruvate <=> L-Phenylalanine. L-Phenylalanine + 2-Oxoglutarate <=> Phenylpyruvate + L-Glutamate (R00694, EC 2.6.1.1, 2.6.1.57, 2.6.1.9). Catalysed by aspartate aminotransferase: aspC; histidinol-phosphate aminotransferase: his1, hisC; aromatic-amino-acid transaminase: tyrB.

[Proline biosynthesis, glutamate => proline (module M00015, complete in this genome)]
Step 1: L-Glutamate <=> L-Glutamyl 5-phosphate. ATP + L-Glutamate <=> ADP + L-Glutamyl 5-phosphate (R00239, EC 2.7.2.11). Catalysed by glutamate 5-kinase: proB (B1917_3078).
Step 2: L-Glutamyl 5-phosphate <=> L-Glutamate 5-semialdehyde. L-Glutamate 5-semialdehyde + Orthophosphate + NADP+ <=> L-Glutamyl 5-phosphate + NADPH + H+ (R03313, EC 1.2.1.41). Catalysed by glutamate-5-semialdehyde dehydrogenase: proA (B1917_1819).
Step 3: L-Glutamate 5-semialdehyde <=> (S)-1-Pyrroline-5-carboxylate. L-Glutamate 5-semialdehyde <=> (S)-1-Pyrroline-5-carboxylate + H2O (R03314). Non-enzymatic.
Step 4: (S)-1-Pyrroline-5-carboxylate <=> L-Proline. L-Proline + NADP+ <=> (S)-1-Pyrroline-5-carboxylate + NADPH + H+ (R01251, EC 1.5.1.2). Catalysed by pyrroline-5-carboxylate reductase: proC (B1917_2572).

[Phosphatidylethanolamine (PE) biosynthesis, PA => PS => PE (module M00093, complete in this genome)]
Step 1: Phosphatidate <=> CDP-diacylglycerol. CTP + Phosphatidate <=> Diphosphate + CDP-diacylglycerol (R01799, EC 2.7.7.41). Catalysed by phosphatidate cytidylyltransferase: cdsA (B1917_2434).
Step 2: CDP-diacylglycerol <=> Phosphatidylserine. CDP-diacylglycerol + L-Serine <=> CMP + Phosphatidylserine (R01800, EC 2.7.8.8). Catalysed by CDP-diacylglycerol---serine O-phosphatidyltransferase: pssA (B1917_2958).
Step 3: Phosphatidylserine <=> Phosphatidylethanolamine. Phosphatidylserine <=> Phosphatidylethanolamine + CO2 (R02055, EC 4.1.1.65). Catalysed by phosphatidylserine decarboxylase: psd (B1917_2558).

[Arginine biosynthesis, ornithine => arginine (module M00844, complete in this genome)]
Step 1: Carbamoyl phosphate + L-Ornithine <=> L-Citrulline. Carbamoyl phosphate + L-Ornithine <=> Orthophosphate + L-Citrulline (R01398, EC 2.1.3.3). Catalysed by ornithine carbamoyltransferase: argF (B1917_3318).
Step 2: L-Citrulline + L-Aspartate <=> N-(L-Arginino)succinate. ATP + L-Citrulline + L-Aspartate <=> AMP + Diphosphate + N-(L-Arginino)succinate (R01954, EC 6.3.4.5). Catalysed by argininosuccinate synthase: argG (B1917_3317).
Step 3: N-(L-Arginino)succinate <=> L-Arginine + Fumarate. N-(L-Arginino)succinate <=> Fumarate + L-Arginine (R01086, EC 4.3.2.1). Catalysed by argininosuccinate lyase: argH (B1917_1149).

[Phosphate acetyltransferase-acetate kinase pathway, acetyl-CoA => acetate (module M00579, complete in this genome)]
Step 1: Acetyl-CoA <=> Acetyl phosphate. Acetyl-CoA + Orthophosphate <=> CoA + Acetyl phosphate (R00230, EC 2.3.1.8). Catalysed by phosphate acetyltransferase: B1917_2843.
Step 2: Acetyl phosphate <=> Acetate. ATP + Acetate <=> ADP + Acetyl phosphate (R00315, EC 2.7.2.1). Catalysed by acetate kinase: ackA (B1917_2844).

[Proline degradation, proline => glutamate (module M00970, complete in this genome)]
Step 1: L-Proline <=> (S)-1-Pyrroline-5-carboxylate. L-Proline + Quinone <=> (S)-1-Pyrroline-5-carboxylate + Hydroquinone (R01253, EC 1.5.5.2). Catalysed by RHH-type transcriptional regulator, proline utilization regulon repressor / proline dehydrogenase / delta 1-pyrroline-5-carboxylate dehydrogenase: putA (B1917_1103).
Step 2: (S)-1-Pyrroline-5-carboxylate <=> L-Glutamate 5-semialdehyde. L-Glutamate 5-semialdehyde <=> (S)-1-Pyrroline-5-carboxylate + H2O (R03314). Non-enzymatic.
Step 3: L-Glutamate 5-semialdehyde <=> L-Glutamate. L-Glutamate 5-semialdehyde + NADP+ + H2O <=> L-Glutamate + NADPH + H+ (R13148, EC 1.2.1.88). Catalysed by 1-pyrroline-5-carboxylate dehydrogenase: B1917_3390; RHH-type transcriptional regulator, proline utilization regulon repressor / proline dehydrogenase / delta 1-pyrroline-5-carboxylate dehydrogenase: putA.

[Tetrahydrofolate biosynthesis, GTP => THF (module M00126, partly present)]
Step 1: GTP <=> Formamidopyrimidine nucleoside triphosphate. Reaction R00428 (B1917_1057), as in step 1 of module M00988.
Step 2: Formamidopyrimidine nucleoside triphosphate <=> 2,5-Diaminopyrimidine nucleoside triphosphate. Reaction R05046 (B1917_1057), as in step 2 of module M00988.
Step 3: 2,5-Diaminopyrimidine nucleoside triphosphate <=> 2,5-Diamino-6-(5'-triphosphoryl-3',4'-trihydroxy-2'-oxopentyl)-amino-4-oxopyrimidine. Reaction R05048 (B1917_1057), as in step 3 of module M00988.
Step 4: 2,5-Diamino-6-(5'-triphosphoryl-3',4'-trihydroxy-2'-oxopentyl)-amino-4-oxopyrimidine <=> 7,8-Dihydroneopterin 3'-triphosphate. Reaction R04639 (B1917_1057), as in step 4 of module M00988.
Step 5: 7,8-Dihydroneopterin 3'-triphosphate <=> Dihydroneopterin phosphate. Reaction R04638. No gene is listed for this step.
Step 6: Dihydroneopterin phosphate <=> 7,8-Dihydroneopterin. Reaction R04621. No gene is listed for this step.
Step 7: 7,8-Dihydroneopterin <=> 6-(Hydroxymethyl)-7,8-dihydropterin. 7,8-Dihydroneopterin <=> Glycolaldehyde + 6-(Hydroxymethyl)-7,8-dihydropterin (R03504, EC 4.1.2.25). Catalysed by 7,8-dihydroneopterin aldolase/epimerase/oxygenase: folB (B1917_0549).
Step 8: 6-(Hydroxymethyl)-7,8-dihydropterin <=> 6-Hydroxymethyl-7,8-dihydropterin diphosphate. ATP + 6-(Hydroxymethyl)-7,8-dihydropterin <=> AMP + 6-Hydroxymethyl-7,8-dihydropterin diphosphate (R03503, EC 2.7.6.3). Catalysed by 2-amino-4-hydroxy-6-hydroxymethyldihydropteridine diphosphokinase: folK (B1917_0242).
Step 9: From the product of step 7: 6-(Hydroxymethyl)-7,8-dihydropterin <=> Dihydropteroate. 6-(Hydroxymethyl)-7,8-dihydropterin + 4-Aminobenzoate <=> Dihydropteroate + H2O (R03066, EC 2.5.1.15). Catalysed by dihydropteroate synthase: folP (B1917_2770).
Step 10: From the product of step 8: 6-Hydroxymethyl-7,8-dihydropterin diphosphate <=> Dihydropteroate. 6-Hydroxymethyl-7,8-dihydropterin diphosphate + 4-Aminobenzoate <=> Diphosphate + Dihydropteroate (R03067, EC 2.5.1.15). Catalysed by dihydropteroate synthase: folP.
Step 11: Dihydropteroate <=> Dihydrofolate. ATP + Dihydropteroate + L-Glutamate <=> ADP + Orthophosphate + Dihydrofolate (R02237, EC 6.3.2.12, 6.3.2.17). Catalysed by dihydrofolate synthase / folylpolyglutamate synthase: folC (B1917_2447).
Step 12: Dihydrofolate <=> Tetrahydrofolate. Tetrahydrofolate + NAD+ <=> Dihydrofolate + NADH + H+ (R00936, EC 1.5.1.3). Catalysed by dihydrofolate reductase: folA (B1917_0667). Alternatively: Tetrahydrofolate + NADP+ <=> Dihydrofolate + NADPH + H+ (R00939, EC 1.5.1.3). Catalysed by dihydrofolate reductase: folA.

[Reductive pentose phosphate cycle (Calvin cycle) (module M00165, partly present)]
Step 1: CO2 + D-Ribulose 1,5-bisphosphate <=> 3-Phospho-D-glycerate. Reaction R00024. No gene is listed for this step.
Step 2: 3-Phospho-D-glycerate <=> 3-Phospho-D-glyceroyl phosphate. Reaction R01512 (pgk), as in step 3 of module M00002.
Step 3: 3-Phospho-D-glyceroyl phosphate <=> D-Glyceraldehyde 3-phosphate. Reaction R01061 (gap), as in step 2 of module M00002.
Step 4: D-Glyceraldehyde 3-phosphate <=> Glycerone phosphate. Reaction R01015 (tpiA), as in step 1 of module M00002.
Step 5: D-Glyceraldehyde 3-phosphate + Glycerone phosphate <=> D-Fructose 1,6-bisphosphate. D-Fructose 1,6-bisphosphate <=> Glycerone phosphate + D-Glyceraldehyde 3-phosphate (R01068, EC 4.1.2.13). Catalysed by fructose-bisphosphate aldolase, class II: fba (B1917_1441).
Step 6: D-Fructose 1,6-bisphosphate <=> D-Fructose 6-phosphate. D-Fructose 1,6-bisphosphate + H2O <=> D-Fructose 6-phosphate + Orthophosphate (R00762, EC 3.1.3.11). Catalysed by fructose-1,6-bisphosphatase I: fbp (B1917_3034).
Step 7: D-Fructose 6-phosphate + D-Glyceraldehyde 3-phosphate <=> D-Erythrose 4-phosphate + D-Xylulose 5-phosphate. Reaction R01067 (tktA), as in step 1 of module M00007.
Step 8: D-Erythrose 4-phosphate + Glycerone phosphate <=> Sedoheptulose 1,7-bisphosphate. Sedoheptulose 1,7-bisphosphate <=> Glycerone phosphate + D-Erythrose 4-phosphate (R01829, EC 4.1.2.13). Catalysed by fructose-bisphosphate aldolase, class II: fba.
Step 9: From the product of step 7: D-Erythrose 4-phosphate + D-Fructose 6-phosphate <=> Sedoheptulose 7-phosphate + D-Glyceraldehyde 3-phosphate. Reaction R08575 (talB), as in step 2 of module M00007.
Step 10: From the product of step 8: Sedoheptulose 1,7-bisphosphate <=> Sedoheptulose 7-phosphate. Reaction R01845. No gene is listed for this step.
Step 11: Sedoheptulose 7-phosphate + D-Glyceraldehyde 3-phosphate <=> D-Ribose 5-phosphate + D-Xylulose 5-phosphate. Reaction R01641 (tktA), as in step 3 of module M00007.
Step 12: D-Ribose 5-phosphate <=> D-Ribulose 5-phosphate. Reaction R01056 (rpiA), as in step 5 of module M00007.
Step 13: From the product of step 11: D-Xylulose 5-phosphate <=> D-Ribulose 5-phosphate. Reaction R01529 (rpe), as in step 4 of module M00007.
Step 14: D-Ribulose 5-phosphate <=> D-Ribulose 1,5-bisphosphate. Reaction R01523. No gene is listed for this step.

[KDO2-lipid A biosynthesis, Raetz pathway, LpxL-LpxM type (module M00060, partly present)]
Step 1: UDP-N-acetyl-alpha-D-glucosamine <=> UDP-3-O-(3-hydroxytetradecanoyl)-N-acetylglucosamine. (3R)-3-Hydroxytetradecanoyl-[acyl-carrier protein] + UDP-N-acetyl-alpha-D-glucosamine <=> Acyl-carrier protein + UDP-3-O-(3-hydroxytetradecanoyl)-N-acetylglucosamine (R04567, EC 2.3.1.129). Catalysed by UDP-N-acetylglucosamine acyltransferase: lpxA (B1917_2427).
Step 2: UDP-3-O-(3-hydroxytetradecanoyl)-N-acetylglucosamine <=> UDP-3-O-(3-hydroxytetradecanoyl)-D-glucosamine. UDP-3-O-(3-hydroxytetradecanoyl)-N-acetylglucosamine + H2O <=> UDP-3-O-(3-hydroxytetradecanoyl)-D-glucosamine + Acetate (R04587, EC 3.5.1.108). Catalysed by UDP-3-O-[3-hydroxymyristoyl] N-acetylglucosamine deacetylase: lpxC (B1917_0817).
Step 3: UDP-3-O-(3-hydroxytetradecanoyl)-D-glucosamine <=> UDP-2,3-bis(3-hydroxytetradecanoyl)glucosamine. UDP-3-O-(3-hydroxytetradecanoyl)-D-glucosamine + (3R)-3-Hydroxytetradecanoyl-[acyl-carrier protein] <=> UDP-2,3-bis(3-hydroxytetradecanoyl)glucosamine + Acyl-carrier protein (R04550, EC 2.3.1.191). Catalysed by UDP-3-O-[3-hydroxymyristoyl] glucosamine N-acyltransferase: lpxD (B1917_2429).
Step 4: UDP-2,3-bis(3-hydroxytetradecanoyl)glucosamine <=> Lipid X. UDP-2,3-bis(3-hydroxytetradecanoyl)glucosamine + H2O <=> UMP + Lipid X (R04549, EC 3.6.1.54). Catalysed by UDP-2,3-diacylglucosamine hydrolase: lpxH (B1917_1696).
Step 5: UDP-2,3-bis(3-hydroxytetradecanoyl)glucosamine + Lipid X <=> Lipid A disaccharide. UDP-2,3-bis(3-hydroxytetradecanoyl)glucosamine + Lipid X <=> UDP + Lipid A disaccharide (R04606, EC 2.4.1.182). Catalysed by lipid-A-disaccharide synthase: lpxB (B1917_2426).
Step 6: Lipid A disaccharide <=> 2,3,2'3'-Tetrakis(3-hydroxytetradecanoyl)-D-glucosaminyl-1,6-beta-D-glucosamine 1,4'-bisphosphate. ATP + Lipid A disaccharide <=> ADP + 2,3,2'3'-Tetrakis(3-hydroxytetradecanoyl)-D-glucosaminyl-1,6-beta-D-glucosamine 1,4'-bisphosphate (R04657, EC 2.7.1.130). Catalysed by tetraacyldisaccharide 4'-kinase: lpxK (B1917_1086).
Step 7: 2,3,2'3'-Tetrakis(3-hydroxytetradecanoyl)-D-glucosaminyl-1,6-beta-D-glucosamine 1,4'-bisphosphate <=> 3-Deoxy-D-manno-octulosonyl-lipid IV(A). 2,3,2'3'-Tetrakis(3-hydroxytetradecanoyl)-D-glucosaminyl-1,6-beta-D-glucosamine 1,4'-bisphosphate + CMP-3-deoxy-D-manno-octulosonate <=> 3-Deoxy-D-manno-octulosonyl-lipid IV(A) + CMP (R04658, EC 2.4.99.12). Catalysed by 3-deoxy-D-manno-octulosonic-acid transferase: kdtA (B1917_0098).
Step 8: 3-Deoxy-D-manno-octulosonyl-lipid IV(A) <=> KDO2-lipid IVA. 3-Deoxy-D-manno-octulosonyl-lipid IV(A) + CMP-3-deoxy-D-manno-octulosonate <=> KDO2-lipid IVA + CMP (R05074, EC 2.4.99.13). Catalysed by 3-deoxy-D-manno-octulosonic-acid transferase: kdtA.
Step 9: KDO2-lipid IVA <=> Lauroyl-KDO2-lipid IV(A). Dodecanoyl-[acyl-carrier protein] + KDO2-lipid IVA <=> Lauroyl-KDO2-lipid IV(A) + Acyl-carrier protein (R05146, EC 2.3.1.241). Catalysed by Kdo2-lipid IVA lauroyltransferase/acyltransferase: B1917_0756, B1917_0757.
Step 10: Lauroyl-KDO2-lipid IV(A) <=> KDO2-lipid A. Reaction R05075. No gene is listed for this step.

[Methionine biosynthesis, aspartate => homoserine => methionine (module M00017, partly present)]
Step 1: L-Aspartate <=> 4-Phospho-L-aspartate. Reaction R00480 (ask), as in step 1 of module M00016.
Step 2: 4-Phospho-L-aspartate <=> L-Aspartate 4-semialdehyde. Reaction R02291 (asd), as in step 2 of module M00016.
Step 3: L-Aspartate 4-semialdehyde <=> L-Homoserine. Reaction R01773 (B1917_1070), as in step 3 of module M00018. Alternatively: Reaction R01775 (B1917_1070), as in step 3 of module M00018.
Step 4: L-Homoserine <=> O-Succinyl-L-homoserine. Succinyl-CoA + L-Homoserine <=> CoA + O-Succinyl-L-homoserine (R01777, EC 2.3.1.46). Catalysed by homoserine O-acetyltransferase/O-succinyltransferase: metX (B1917_0050).
Step 5: O-Succinyl-L-homoserine <=> L-Cystathionine. Reaction R03260. No gene is listed for this step.
Step 6: From the product of step 3: L-Homoserine <=> O-Phospho-L-homoserine. Reaction R01771 (thrB), as in step 4 of module M00018.
Step 7: O-Phospho-L-homoserine <=> L-Cystathionine. Reaction R13363. No gene is listed for this step.
Step 8: L-Cystathionine <=> L-Homocysteine. L-Cystathionine + H2O <=> L-Homocysteine + Ammonia + Pyruvate (R01286, EC 4.4.1.13). Catalysed by cysteine-S-conjugate beta-lyase: metC (B1917_0117), metC (B1917_2981).
Step 9: L-Homocysteine <=> L-Methionine. 5-Methyltetrahydrofolate + L-Homocysteine <=> Tetrahydrofolate + L-Methionine (R00946, EC 2.1.1.13). Catalysed by 5-methyltetrahydrofolate--homocysteine methyltransferase: metH (B1917_3607). Alternatively: 5-Methyltetrahydropteroyltri-L-glutamate + L-Homocysteine <=> Tetrahydropteroyltri-L-glutamate + L-Methionine (R04405, EC 2.1.1.14). Catalysed by 5-methyltetrahydropteroyltriglutamate--homocysteine methyltransferase: metE (B1917_1313).

[Reductive citrate cycle (Arnon-Buchanan cycle) (module M00173, partly present)]
Step 1: Acetyl-CoA <=> Pyruvate. Reaction R01196 or R10866. No gene is listed for this step.
Step 2: Pyruvate <=> Phosphoenolpyruvate. ATP + Pyruvate + H2O <=> AMP + Phosphoenolpyruvate + Orthophosphate (R00199, EC 2.7.9.2). Catalysed by pyruvate, water dikinase: ppsA (B1917_2422).
Step 3: Phosphoenolpyruvate <=> Oxaloacetate. Orthophosphate + Oxaloacetate <=> H2O + Phosphoenolpyruvate + CO2 (R00345, EC 4.1.1.31). Catalysed by phosphoenolpyruvate carboxylase: ppc (B1917_0219).
Step 4: Oxaloacetate <=> (S)-Malate. Reaction R00342 (mdH), as in step 10 of module M00009.
Step 5: (S)-Malate <=> Fumarate. Reaction R01082 (fumC), as in step 9 of module M00009.
Step 6: Fumarate <=> Succinate. Reaction R02164 (sdhA, sdhB, sdhC, sdhD), as in step 8 of module M00009.
Step 7: Succinate <=> Succinyl-CoA. Reaction R00405 (sucD, sucC), as in step 7 of module M00009.
Step 8: Succinyl-CoA <=> 2-Oxoglutarate. Reaction R01197. No gene is listed for this step.
Step 9: 2-Oxoglutarate <=> Isocitrate. Reaction R00267 (icd), as in step 3 of module M00009.
Step 10: Isocitrate <=> cis-Aconitate. Reaction R01900 (acnA, acnB), as in step 2 of module M00009.
Step 11: cis-Aconitate <=> Citrate. Reaction R01325 (acnA, acnB), as in step 2 of module M00009.
Step 12: Citrate <=> (3S)-Citryl-CoA. Reaction R01322. No gene is listed for this step.
Step 13: (3S)-Citryl-CoA <=> Oxaloacetate + Acetyl-CoA. Reaction R00354. No gene is listed for this step.

[Riboflavin biosynthesis, plants and bacteria, GTP => riboflavin/FMN/FAD (module M00125, partly present)]
Step 1: GTP <=> 2,5-Diamino-6-(5-phospho-D-ribosylamino)pyrimidin-4(3H)-one. GTP + 4 H2O <=> Formate + 2,5-Diamino-6-(5-phospho-D-ribosylamino)pyrimidin-4(3H)-one + 2 Orthophosphate (R00425, EC 3.5.4.25). Catalysed by 3,4-dihydroxy 2-butanone 4-phosphate synthase / GTP cyclohydrolase II: ribB (B1917_3263).
Step 2: 2,5-Diamino-6-(5-phospho-D-ribosylamino)pyrimidin-4(3H)-one <=> 5-Amino-6-(5'-phosphoribosylamino)uracil. 2,5-Diamino-6-(5-phospho-D-ribosylamino)pyrimidin-4(3H)-one + H2O <=> 5-Amino-6-(5'-phosphoribosylamino)uracil + Ammonia (R03459, EC 3.5.4.26). Catalysed by diaminohydroxyphosphoribosylaminopyrimidine deaminase / 5-amino-6-(5-phosphoribosylamino)uracil reductase: B1917_0885.
Step 3: 5-Amino-6-(5'-phosphoribosylamino)uracil <=> 5-Amino-6-(5'-phospho-D-ribitylamino)uracil. 5-Amino-6-(5'-phospho-D-ribitylamino)uracil + NADP+ <=> 5-Amino-6-(5'-phosphoribosylamino)uracil + NADPH + H+ (R03458, EC 1.1.1.193). Catalysed by diaminohydroxyphosphoribosylaminopyrimidine deaminase / 5-amino-6-(5-phosphoribosylamino)uracil reductase: B1917_0885.
Step 4: 5-Amino-6-(5'-phospho-D-ribitylamino)uracil <=> 5-Amino-6-(1-D-ribitylamino)uracil. Reaction R07280. No gene is listed for this step.
Step 5: New starting compound: D-Ribulose 5-phosphate <=> L-3,4-Dihydroxybutan-2-one 4-phosphate. D-Ribulose 5-phosphate <=> L-3,4-Dihydroxybutan-2-one 4-phosphate + Formate (R07281, EC 4.1.99.12). Catalysed by 3,4-dihydroxy 2-butanone 4-phosphate synthase: ribB (B1917_3604); 3,4-dihydroxy 2-butanone 4-phosphate synthase / GTP cyclohydrolase II: ribB.
Step 6: 5-Amino-6-(1-D-ribitylamino)uracil + L-3,4-Dihydroxybutan-2-one 4-phosphate <=> 6,7-Dimethyl-8-(D-ribityl)lumazine. 5-Amino-6-(1-D-ribitylamino)uracil + L-3,4-Dihydroxybutan-2-one 4-phosphate <=> 6,7-Dimethyl-8-(D-ribityl)lumazine + 2 H2O + Orthophosphate (R04457, EC 2.5.1.78). Catalysed by 6,7-dimethyl-8-ribityllumazine synthase: ribH (B1917_3264).
Step 7: 6,7-Dimethyl-8-(D-ribityl)lumazine <=> Riboflavin. 2 6,7-Dimethyl-8-(D-ribityl)lumazine <=> Riboflavin + 5-Amino-6-(1-D-ribitylamino)uracil (R00066, EC 2.5.1.9). Catalysed by riboflavin synthase: ribE (B1917_0977).
